One subsystem of 262 (emmaatlls/git_repository_emma), a genome-scale metabolic model of an organism or community that the file does not name: 4 reactions and 6 genes.
The model file names no subsystems; reactions are grouped by the subsystem or pathway that their identifiers have in BiGG, VMH, KEGG or MetaCyc, so a group may be only a fragment of its pathway.

1. BEF
   Betaine aldehyde + FAD + H2O -> FADH2 + Glycine betaine + H+  (cytosol)
   Genes: HEJEAJ_00089

2. Betaine-aldehyde dehydrogenase, EC 1.2.1.8
   Betaine aldehyde + H2O + NAD+ -> Glycine betaine + 2 H+ + NADH  (cytosol)
   Genes: HEJEAJ_01078

3. L-cysteine, EC 4.2.1.22, 4.4.1.1
   Hydrogen sulfide + L-Serine <-> L-Cysteine + H2O  (cytosol)
   Genes: HEJEAJ_00350

4. 2-Oxobutanoate dehydrogenase, cytosolic
   2-Oxobutanoate + CoA + NAD+ -> CO2 + NADH + Propanoyl-CoA  (cytosol)
   Genes: HEJEAJ_00279 and HEJEAJ_00281 and HEJEAJ_00282

Subsystem: Glycine, serine and threonine metabolism